Tyrosine metabolism in Mycobacterium sp. (strain Spyr1)
Subsystem of Path2Models BMID000000140578, a genome-scale metabolic model of Mycobacterium sp. (strain Spyr1). It holds 22 reactions and 17 genes.
The model assigns no subsystems; reactions are grouped by the KEGG pathway of their KEGG reaction, so a group may be only a fragment of its pathway. Arrows are two-way because the pipeline did not curate directions.

1. Succinate-semialdehyde:NADP+ oxidoreductase (MNXR4910_i), EC 1.2.1.16, 1.2.1.79
   2 H(+) + succinate(2-) + NADPH <=> 4-oxobutanoate + H2O + NADP(+)  (intracellular)
   Genes: Mspyr1_12590

2. Succinate-semialdehyde:NAD+ oxidoreductase (MNXR4909_i), EC 1.2.1.16, 1.2.1.24
   2 H(+) + NADH(2-) + succinate(2-) <=> 4-oxobutanoate + H2O + NAD(+)  (intracellular)
   Genes: Mspyr1_12590

3. 3,4-dihydroxyphenylethyleneglycol:NAD+ oxidoreductase (MNXR111_i), EC 1.1.1.1
   3,4-dihydroxyphenylethyleneglycol + NAD(+) <=> H(+) + NADH(2-) + 3,4-dihydroxymandelaldehyde  (intracellular)
   Genes: Mspyr1_05400 or Mspyr1_09790 or Mspyr1_26740 or Mspyr1_43680 or Mspyr1_46810

4. 4-[(1R)-2-Amino-1-hydroxyethyl]-1,2-benzenediol:oxygen oxidoreductase(deaminating)(flavin-containing) (MNXR54918_i), EC 1.4.3.4
   H(+) + H2O + dioxygen + noradrenaline <=> H(+) + NH4(+) + 3,4-dihydroxymandelaldehyde + hydrogen peroxide  (intracellular)
   Genes: Mspyr1_49510

5. 4-[(1R)-1-Hydroxy-2-(methylamino)ethyl]-1,2-benzenediol:oxygen oxidoreductase(deaminating)(flavin-containing) (MNXR54917_i), EC 1.4.3.4
   H2O + R-adrenaline + dioxygen <=> 3,4-dihydroxymandelaldehyde + hydrogen peroxide + methylammonium  (intracellular)
   Genes: Mspyr1_49510

6. L-Metanephrine:oxygen oxidoreductase (deaminating) (flavin-containing) (MNXR56292_i), EC 1.4.3.4
   H(+) + H2O + dioxygen + Metanephrine <=> H(+) + 3-methoxy-4-hydroxyphenylglycolaldehyde + hydrogen peroxide + methylammonium  (intracellular)
   Genes: Mspyr1_49510

7. L-Normetanephrine:oxygen oxidoreductase (deaminating) (copper-containing) (MNXR55694_i), EC 1.4.3.4
   H2O + dioxygen + L-Normetanephrine <=> NH4(+) + 3-methoxy-4-hydroxyphenylglycolaldehyde + hydrogen peroxide  (intracellular)
   Genes: Mspyr1_49510

8. 4-(2-Aminoethyl)-1,2-benzenediol:oxygen oxidoreductase(deaminating)(flavin-containing) (MNXR222_i), EC 1.4.3.21, 1.4.3.4, 1.4.3.6, 1.4.9.2
   H2O + dopamine + dioxygen <=> 3,4-dihydroxyphenylacetaldehyde + NH4(+) + hydrogen peroxide  (intracellular)
   Genes: Mspyr1_49510 or Mspyr1_24430 or Mspyr1_34680

9. 3-Methoxytyramine:oxygen oxidoreductase (deaminating) (copper-containing) (MNXR179_i), EC 1.4.3.4
   H2O + 3-methoxytyramine + dioxygen <=> NH4(+) + hydrogen peroxide + (4-hydroxy-3-methoxyphenyl)acetaldehyde  (intracellular)
   Genes: Mspyr1_49510

10. Tyramine:oxygen oxidoreductase(deaminating)(flavin-containing) (MNXR5174_i), EC 1.4.3.21, 1.4.3.22, 1.4.3.4, 1.4.3.6, 1.4.9.2
   H2O + dioxygen + tyramine <=> NH4(+) + hydrogen peroxide + (4-hydroxyphenyl)acetaldehyde  (intracellular)
   Genes: Mspyr1_49510 or Mspyr1_24430 or Mspyr1_34680

11. 4-Hydroxyphenylethanol:NAD+ oxidoreductase (MNXR15629_i), EC 1.1.1.1, 1.1.1.90
   H(+) + NADH(2-) + (4-hydroxyphenyl)acetaldehyde <=> 2-(4-hydroxyphenyl)ethanol + NAD(+)  (intracellular)
   Genes: Mspyr1_01060

12. L-Tyrosine:oxygen oxidoreductase (deaminating) (MNXR14134_i), EC 1.4.3.2
   H(+) + H2O + dioxygen + L-tyrosine zwitterion <=> H(+) + NH4(+) + 3-(4-hydroxyphenyl)pyruvate + hydrogen peroxide  (intracellular)
   Genes: Mspyr1_29550 or Mspyr1_49890

13. L-tyrosine:2-oxoglutarate aminotransferase (MNXR32524_i), EC 2.6.1.1, 2.6.1.5, 2.6.1.57, 2.6.1.9
   2-oxoglutarate + L-tyrosine zwitterion <=> 3-(4-hydroxyphenyl)pyruvate + L-glutamate  (intracellular)
   Genes: Mspyr1_29550 or Mspyr1_49890

14. L-tyrosine:pyruvate aminotransferase (MNXR18726_i), EC 2.6.1.58
   pyruvate + L-tyrosine zwitterion <=> 3-(4-hydroxyphenyl)pyruvate + L-alanine zwitterion  (intracellular)
   Genes: Mspyr1_29550 or Mspyr1_49890

15. S-Adenosyl-L-methionine:catechol O-methyltransferase (MNXR55899_i), EC 2.1.1.6
   2 H(+) + S-adenosyl-L-homocysteine + L-Normetanephrine <=> H(+) + S-adenosyl-L-methionine + noradrenaline  (intracellular)
   Genes: Mspyr1_28380

16. S-Adenosyl-L-methionine:catechol O-methyltransferase (MNXR55900_i), EC 2.1.1.6
   2 H(+) + S-adenosyl-L-homocysteine + Metanephrine <=> H(+) + S-adenosyl-L-methionine + R-adrenaline  (intracellular)
   Genes: Mspyr1_28380

17. S-Adenosyl-L-methionine:catechol O-methyltransferase (MNXR15821_i), EC 2.1.1.6
   2 H(+) + S-adenosyl-L-homocysteine + vanillylmandelate <=> H(+) + S-adenosyl-L-methionine + 3,4-dihydroxymandelate  (intracellular)
   Genes: Mspyr1_28380

18. S-Adenosyl-L-methionine:catechol O-methyltransferase (MNXR15817_i), EC 2.1.1.6
   H(+) + S-adenosyl-L-homocysteine + 3-methoxy-4-hydroxyphenylglycol <=> S-adenosyl-L-methionine + 3,4-dihydroxyphenylethyleneglycol  (intracellular)
   Genes: Mspyr1_28380

19. S-Adenosyl-L-methionine:catechol O-methyltransferase (MNXR54909_i), EC 2.1.1.6
   H(+) + S-adenosyl-L-homocysteine + homovanillate <=> S-adenosyl-L-methionine + (3,4-dihydroxyphenyl)acetate  (intracellular)
   Genes: Mspyr1_28380

20. S-Adenosyl-L-methionine:catechol O-methyltransferase (MNXR1764_i), EC 2.1.1.6
   H(+) + S-adenosyl-L-homocysteine + 3-methoxytyramine <=> S-adenosyl-L-methionine + dopamine  (intracellular)
   Genes: Mspyr1_28380

21. R03943 (MNXR41372_i), EC 2.1.1.-
   H(+) + S-adenosyl-L-homocysteine + Hordenine <=> S-adenosyl-L-methionine + N-methyltyraminium  (intracellular)
   Genes: Mspyr1_02450 or Mspyr1_11010 or Mspyr1_32700

22. Homogentisate:oxygen 1,2-oxidoreductase (decyclizing) (MNXR2959_i), EC 1.13.11.5
   H(+) + 4-maleylacetoacetate <=> homogentisate + dioxygen  (intracellular)
   Genes: Mspyr1_38620